Pathway: Mismatch repair - Pseudomonas sp. AN-1
KEGG pathway psao03430
Organism: Pseudomonas sp. AN-1 (Prokaryotes > Bacteria > other Gammaproteobacteria > Pseudomonas)
The steps and any description are KEGG's general ones. This genome's genes are matched to them by orthology.
Only part of this genome's gene assignments is listed here.
Class: Genetic Information Processing > Replication and repair

[Genes]
* sbcB (SK095_19965): (GenBank) exodeoxyribonuclease I [K01141; EC 3.1.11.1]
* ligA (SK095_08640): (GenBank) NAD-dependent DNA ligase LigA [K01972; EC 6.5.1.2]
* ligB (SK095_13315): (GenBank) NAD-dependent DNA ligase LigB [K01972; EC 6.5.1.2]
* dnaE (SK095_00210): (GenBank) DNA polymerase III subunit alpha [K02337; EC 2.7.7.7]
* dnaN (SK095_14940): (GenBank) DNA polymerase III subunit beta [K02338; EC 2.7.7.7]
* SK095_18925: DNA polymerase III subunit chi [K02339; EC 2.7.7.7]
* holA (SK095_11905): (GenBank) DNA polymerase III subunit delta [K02340; EC 2.7.7.7]
* SK095_01050: DNA polymerase III subunit delta' [K02341; EC 2.7.7.7]
* dnaQ (SK095_07875): (GenBank) DNA polymerase III subunit epsilon [K02342; EC 2.7.7.7]
* SK095_17875: 3'-5' exonuclease [K02342; EC 2.7.7.7]
* dnaX (SK095_08240): (GenBank) DNA polymerase III subunit gamma\/tau [K02343; EC 2.7.7.7]
* mutS (SK095_10490): DNA mismatch repair protein MutS [K03555]
* mutL (SK095_11860): DNA mismatch repair protein MutL [K03572]
* xseA (SK095_10970): (GenBank) exodeoxyribonuclease VII large subunit [K03601; EC 3.1.11.6]
* SK095_13765: exodeoxyribonuclease VII small subunit [K03602; EC 3.1.11.6]
* uvrD (SK095_14335): (GenBank) DNA helicase II [K03657; EC 5.6.2.4]
* recJ (SK095_00370): single-stranded-DNA-specific exonuclease [K07462; EC 3.1.-.-]
